AGORA2 Escherichia coli P0299483 2: CoA synthesis
Organism: Escherichia coli P0299483 2
12 reactions and 10 genes.

1. 3-methyl-2-oxobutanoate hydroxymethyltransferase (MOHMT), EC 2.1.2.11
   3-methyl-2-oxobutanoate + H2O + 5,10-Methylenetetrahydrofolate => 2-Dehydropantoate + 5,6,7,8-Tetrahydrofolate  (cytosol)
   Genes: 1125649.3.574.peg
   MetaNetX MNXR3626

2. 2-dehydropantoate 2-reductase (DPR), EC 1.1.1.169
   2-Dehydropantoate + H+ + NADPH => NADP+ + (R)-Pantoate  (cytosol)
   Genes: 1125649.3.879.peg

3. pantothenate synthase (PANTS), EC 6.3.2.1
   beta-alanine + ATP + (R)-Pantoate => AMP + H+ + (R)-Pantothenate + Diphosphate  (cytosol)
   Genes: 1125649.3.573.peg
   MetaNetX MNXR4088

4. Pantothenate Kinase (PNTK), EC 2.7.1.33
   ATP + (R)-Pantothenate => D-4-Phosphopantothenate + ADP + H+  (cytosol)
   Genes: 1125649.3.660_7.peg
   Rhea 16376; KEGG R03018; MetaNetX MNXR103050

5. Phosphopantothenate-Cysteine Ligase (PPNCL3), EC 6.3.2.-, 6.3.2.5
   D-4-Phosphopantothenate + ATP + L-cysteine => N-((R)-4-Phosphopantothenoyl)-L-cysteine + AMP + H+ + Diphosphate  (cytosol)
   Genes: ECP02994832_RS03025
   Rhea 25159; KEGG R04230; MetaNetX MNXR103120

6. Phosphopantothenoylcysteine Decarboxylase (PPCDC), EC 4.1.1.36
   N-((R)-4-Phosphopantothenoyl)-L-cysteine + H+ => CO2 + Pantetheine 4-phosphate  (cytosol)
   Genes: 1125649.3.4343.peg
   Rhea 16796; KEGG R03269; MetaNetX MNXR103098

7. Phosphopantetheine Adenylyltransferase (Ec 2.7.7.3) (PTPAT)
   ATP + H+ + Pantetheine 4-phosphate => Dephospho-CoA + Diphosphate  (cytosol)
   Genes: 1125649.3.4338_15.peg
   MetaNetX MNXR4514

8. Dephospho Coenzyme A Kinase (DPCOAK), EC 2.7.1.24
   ATP + Dephospho-CoA => ADP + CoA + H+  (cytosol)
   Genes: 1125649.3.526_12.peg
   Rhea 18248; KEGG R00130; MetaNetX MNXR97762

9. ATP:Pantothenate 4-Phosphotransferase (r0578), EC 2.7.1.33
   ATP + pantetheine <=> ADP + H+ + Pantetheine 4-phosphate  (cytosol)
   Genes: 1125649.3.660_7.peg
   MetaNetX MNXR5843

10. (R)-4-Phosphopantothenate:L-Cysteine Ligase Ec:6.3.2.5 (r0671)
   D-4-Phosphopantothenate + CTP + L-cysteine => N-((R)-4-Phosphopantothenoyl)-L-cysteine + CMP + H+ + Diphosphate  (cytosol)
   Genes: 1125649.3.4343.peg
   MetaNetX MNXR4400

11. acyl-carrier protein synthase (ACPS1), EC 2.7.8.7
   apoprotein + CoA => acyl carrier protein + H+ + adenosine 3,5-bismonophosphate(4-)  (cytosol)
   Genes: ECP02994832_RS08305
   MetaNetX MNXR81542

12. [acyl-carrier-protein] phosphodiesterase (ACPpds), EC 3.1.4.14
   acyl carrier protein + H2O => apoprotein + H+ + Pantetheine 4-phosphate  (cytosol)
   Genes: ECP02994832_RS19385
   MetaNetX MNXR81549

Genes: ECP02994832_RS08305, ECP02994832_RS19385, 1125649.3.526_12.peg, 1125649.3.879.peg, 1125649.3.574.peg, 1125649.3.573.peg, 1125649.3.660_7.peg, 1125649.3.4343.peg, ECP02994832_RS03025, 1125649.3.4338_15.peg